One subsystem of AGORA2 Mycobacterium abscessus 5S 0708, a genome-scale metabolic model of Mycobacterium abscessus 5S 0708, version 2.01: 14 reactions and 15 genes.
Reactions are grouped by the subsystem they have in other AGORA2 strains.

reaction | equation | compartment | EC | gene rule | PMID
5aizc decarboxylase | 5-amino-1-(5-phospho-D-ribosyl)imidazole-4-carboxylate + proton -> 5-amino-1-(5-phospho-D-ribosyl)imidazole + Carbon dioxide | cytoplasm | 4.1.1.21 | (HJ89_RS11540 and HJ89_RS11545) or HJ89_RS11540 or HJ89_RS11545 | -
Adenosine Deaminase | Adenosine + Water + proton -> Inosine + Ammonium | cytoplasm | 3.5.4.4 | HJ89_RS11260 | -
Purine-Nucleoside Phosphorylase (Inosine) | Inosine + hydrogenphosphate <-> Hypoxanthine + alpha-D-Ribose 1-phosphate | cytoplasm | 2.4.2.1, 2.4.2.15 | HJ89_RS11310 | -
Purine-Nucleoside Phosphorylase (Deoxyinosine) | Deoxyinosine + hydrogenphosphate <-> 2-Deoxy-D-ribose 1-phosphate + Hypoxanthine | cytoplasm | 2.4.2.1, 2.4.2.4 | HJ89_RS11310 | -
Purine-Nucleoside Phosphorylase (Deoxyadenosine) | 2-deoxyadenosine + hydrogenphosphate <-> 2-Deoxy-D-ribose 1-phosphate + Adenine | cytoplasm | 2.4.2.1 | HJ89_RS11310 | -
Purine-Nucleoside Phosphorylase (Deoxyguanosine) | Deoxyguanosine + hydrogenphosphate <-> 2-Deoxy-D-ribose 1-phosphate + Guanine | cytoplasm | 2.4.2.1, 2.4.2.4 | HJ89_RS11310 | -
Guanine Deaminase | Guanine + Water + proton -> Ammonium + Xanthine | cytoplasm | 3.5.4.3 | HJ89_RS00935 or HJ89_RS04805 or HJ89_RS00930 | -
Xanthine phosphoribosyltransferase, reversible | Diphosphate + Xanthosine 5-phosphate <-> 5-Phospho-alpha-D-ribose 1-diphosphate + Xanthine | cytoplasm | 2.4.2.22, 2.4.2.8 | HJ89_RS24395 | -
Xanthine:NAD+ Oxidoreductase | Water + Nicotinamide adenine dinucleotide + Xanthine -> proton + Nicotinamide adenine dinucleotide - reduced + Urate | cytoplasm | 1.17.1.4 | HJ89_RS00945 and HJ89_RS00945 and HJ89_RS00940 | -
urate[c]:oxygen oxidoreductase | Water + O2 + Urate -> 5-Hydroxyisourate + Hydrogen peroxide | cytoplasm | 1.7.3.3 | HJ89_RS00915 or HJ89_RS24425 | -
Purine-Nucleoside Phosphorylase (Guanosine) | Guanosine + hydrogenphosphate <-> Guanine + alpha-D-Ribose 1-phosphate | cytoplasm | 2.4.2.1, 2.4.2.15 | HJ89_RS11310 | -
adenosine hydrolase | Adenosine + Water -> Adenine + D-ribose | cytoplasm | 3.2.2.8 | HJ89_RS11070 | -
Allantoate amidinohydrolase | allantoate + Water <-> (-)-Ureidoglycolate + Urea | cytoplasm | 3.5.3.4 | HJ89_RS00870 | -
(S)(+)-Allantoin racemase | Allantoin <-> (R)-Allantoin | cytoplasm | - | HJ89_RS00900 | -

Genes: HJ89_RS11540, HJ89_RS11545, HJ89_RS11260, HJ89_RS11070, HJ89_RS00870, HJ89_RS00900, HJ89_RS00935, HJ89_RS04805, HJ89_RS00930, HJ89_RS11310, HJ89_RS00915, HJ89_RS24425, HJ89_RS24395, HJ89_RS00945, HJ89_RS00940

Subsystem: Purine catabolism